# Cardiolipin Biosynthesis CL(18:2(9Z,12Z)/22:5(7Z,10Z,13Z,16Z,19Z)/14:0/18:2(9Z,12Z)) (PW302407)

Organism: Mus musculus
Category: Metabolic
Propagated by homology from PW220359

## Description
Cardiolipin (CL) is an important component of the inner mitochondrial membrane where it constitutes about 20% of the total lipid composition. It is essential for the optimal function of numerous enzymes that are involved in mitochondrial energy metabolism (Wikipedia). Cardiolipin biosynthesis occurs mainly in the mitochondria, but there also exists an alternative synthesis route for CDP-diacylglycerol that takes place in the endoplasmic reticulum. This second route may supplement this pathway. All membrane-localized enzymes are coloured dark green in the image. First, dihydroxyacetone phosphate (or glycerone phosphate) from glycolysis is used by the cytosolic enzyme glycerol-3-phosphate dehydrogenase [NAD(+)] to synthesize sn-glycerol 3-phosphate. Second, the mitochondrial outer membrane enzyme glycerol-3-phosphate acyltransferase esterifies an acyl-group to the sn-1 position of sn-glycerol 3-phosphate to form 1-acyl-sn-glycerol 3-phosphate (lysophosphatidic acid or LPA). Third, the enzyme 1-acyl-sn-glycerol-3-phosphate acyltransferase converts LPA into phosphatidic acid (PA or 1,2-diacyl-sn-glycerol 3-phosphate) by esterifying an acyl-group to the sn-2 position of the glycerol backbone. PA is then transferred to the inner mitochondrial membrane to continue cardiolipin synthesis. Fourth, magnesium-dependent phosphatidate cytidylyltransferase catalyzes the conversion of PA into CDP-diacylglycerol. Fifth, CDP-diacylglycerol--glycerol-3-phosphate 3-phosphatidyltransferase synthesizes phosphatidylglycerophosphate (PGP). Sixth, phosphatidylglycerophosphatase and protein-tyrosine phosphatase dephosphorylates PGP to form phosphatidylglycerol (PG). Last, cardiolipin synthase catalyzes the synthesis of cardiolipin by transferring a phosphatidyl group from a second CDP-diacylglycerol to PG. It requires a divalent metal cation cofactor.

## Reactions among these elements
1. Dihydroxyacetone phosphate + NADH => Glycerol 3-phosphate + NAD; catalysed by Glycerol-3-phosphate dehydrogenase [NAD(+)], cytoplasmic (Gpd1)
2. Linoleoyl-CoA + Glycerol 3-phosphate => Coenzyme A + LysoPA(18:2(9Z,12Z)/0:0); catalysed by Glycerol-3-phosphate acyltransferase (Gpam), glycerol-3-phosphate acyltransferase
3. LysoPA(18:2(9Z,12Z)/0:0) + Clupanodonoyl-CoA => PA(18:2(9Z,12Z)/22:5(7Z,10Z,13Z,16Z,19Z)) + Coenzyme A; catalysed by 1-Acyl-sn-glycerol-3-phosphate acyltransferase epsilon (Agpat5)
4. Cytidine triphosphate + PA(18:2(9Z,12Z)/22:5(7Z,10Z,13Z,16Z,19Z)) => Pyrophosphate + CDP-DG(18:2(9Z,12Z)/22:5(7Z,10Z,13Z,16Z,19Z)); catalysed by Phosphatidate cytidylyltransferase 2 (Cds2)
5. CDP-DG(18:2(9Z,12Z)/22:5(7Z,10Z,13Z,16Z,19Z)) + Glycerol 3-phosphate => PGP(18:2(9Z,12Z)/22:5(7Z,10Z,13Z,16Z,19Z)) + Cytidine monophosphate; catalysed by CDP-diacylglycerol--glycerol-3-phosphate 3-phosphatidyltransferase, mitochondrial (Pgs1)

## Proteins
Glycerol-3-phosphate dehydrogenase [NAD(+)], cytoplasmic (Gpd1, P13707); Glycerol-3-phosphate dehydrogenase [NAD(+)], cytoplasmic (Gpd1, Q5DTS5); 1-Acyl-sn-glycerol-3-phosphate acyltransferase epsilon (Agpat5, Q9D1E8); 1-acyl-sn-glycerol-3-phosphate acyltransferase epsilon (Agpat5, Q8CGN6); Phosphatidate cytidylyltransferase 2 (Cds2, Q99L43); Phosphatidate cytidylyltransferase 2 (Cds2, Q6NSU1); CDP-diacylglycerol--glycerol-3-phosphate 3-phosphatidyltransferase, mitochondrial (Pgs1, Q8BHF7); CDP-diacylglycerol--glycerol-3-phosphate 3-phosphatidyltransferase, mitochondrial (Pgs1, Q8R4R7); Phosphatidylglycerophosphatase and protein-tyrosine phosphatase 1 (Ptpmt1, Q66GT5); Phosphatidylglycerophosphatase and protein-tyrosine phosphatase 1 (Ptpmt1, Q9D622); Glycerol-3-phosphate acyltransferase; Cardiolipin synthase

## Genes in the diagram
Gpam, Crls1

## Metabolites
CDP-DG(14:0/18:2(9Z,12Z)); CDP-DG(18:2(9Z,12Z)/22:5(7Z,10Z,13Z,16Z,19Z)); Clupanodonoyl-CoA; Coenzyme A; Cytidine monophosphate; Cytidine triphosphate; Dihydroxyacetone phosphate; Glycerol 3-phosphate; Hydrogen Ion; Linoleoyl-CoA; LysoPA(18:2(9Z,12Z)/0:0); NAD; NADH; PA(18:2(9Z,12Z)/22:5(7Z,10Z,13Z,16Z,19Z)); PG(16:0/16:0); PGP(18:2(9Z,12Z)/22:5(7Z,10Z,13Z,16Z,19Z)); Phosphate; Pyrophosphate; Water